# De Novo Triacylglycerol Biosynthesis TG(18:2(9Z,12Z)/22:4(7Z,10Z,13Z,16Z)/18:3(6Z,9Z,12Z)) (SMP0156771)

Organism: Bos taurus
Category: Metabolite Pathway / Metabolic
Propagated by homology from SMP0024329

## Description
A triglyceride (TG, triacylglycerol, TAG, or triacylglyceride) is an ester derived from glycerol and three fatty acids. Triglycerides are the main constituents of body fat in humans and other animals, as well as vegetable fat. They are also present in the blood to enable the bidirectional transference of adipose fat and blood glucose from the liver, and are a major component of human skin oils. (Wikipedia) De novo biosynthesis of triglycerides is also known as the phosphatidic acid pathway, and it is mainly associated with the liver and adipose tissue. All membrane-localized enzymes are coloured dark green in the image. First, dihydroxyacetone phosphate (or glycerone phosphate) from glycolysis is used by the cytosolic enzyme glycerol-3-phosphate dehydrogenase [NAD(+)] to synthesize sn-glycerol 3-phosphate. Second, the mitochondrial outer membrane enzyme glycerol-3-phosphate acyltransferase esterifies an acyl-group to the sn-1 position of sn-glycerol 3-phosphate to form 1-acyl-sn-glycerol 3-phosphate (lysophosphatidic acid or LPA). The next three steps are localized to the endoplasmic reticulum membrane. The enzyme 1-acyl-sn-glycerol-3-phosphate acyltransferase converts LPA into phosphatidic acid (1,2-diacyl-sn-glycerol 3-phosphate) by esterifying an acyl-group to the sn-2 position of the glycerol backbone. Next, magnesium-dependent phosphatidate phosphatase catalyzes the conversion of phosphatidic acid into diacylglycerol. Last, the enzyme diacylglycerol O-acyltransferase synthesizes triacylglycerol from diacylglycerol and a fatty acyl-CoA.

## Proteins
Glycerol-3-phosphate dehydrogenase [NAD(+)], cytoplasmic (GPD1, Q5EA88)

## Metabolites
Adrenoyl-CoA; Coenzyme A; DG(18:2(9Z,12Z)/22:4(7Z,10Z,13Z,16Z)/0:0); Dihydroxyacetone phosphate; Glycerol 3-phosphate; Hydrogen Ion; Linoleoyl-CoA; LysoPA(18:2(9Z,12Z)/0:0); NAD; NADH; PA(18:2(9Z,12Z)/22:4(7Z,10Z,13Z,16Z)); Phosphate; TG(18:2(9Z,12Z)/22:4(7Z,10Z,13Z,16Z)/18:3(6Z,9Z,12Z)); Water; γ-Linolenoyl-CoA

## Reactions among these elements
1. Dihydroxyacetone phosphate + NADH => Glycerol 3-phosphate + NAD; catalysed by Glycerol-3-phosphate dehydrogenase [NAD(+)], cytoplasmic (GPD1)
2. Linoleoyl-CoA + Glycerol 3-phosphate => Coenzyme A + LysoPA(18:2(9Z,12Z)/0:0); catalysed by Glycerol-3-phosphate acyltransferase (GNPAT), glycerol-3-phosphate acyltransferase
3. LysoPA(18:2(9Z,12Z)/0:0) + Adrenoyl-CoA => Coenzyme A + PA(18:2(9Z,12Z)/22:4(7Z,10Z,13Z,16Z)); catalysed by 1-Acyl-sn-glycerol-3-phosphate acyltransferase (AGPAT1)
4. PA(18:2(9Z,12Z)/22:4(7Z,10Z,13Z,16Z)) + Water => DG(18:2(9Z,12Z)/22:4(7Z,10Z,13Z,16Z)/0:0) + Phosphate; catalysed by Phosphatidate phosphatase
5. DG(18:2(9Z,12Z)/22:4(7Z,10Z,13Z,16Z)/0:0) + γ-Linolenoyl-CoA => TG(18:2(9Z,12Z)/22:4(7Z,10Z,13Z,16Z)/18:3(6Z,9Z,12Z)) + Coenzyme A; catalysed by Diacylglycerol O-acyltransferase

## References
PMID 16305752, PMID 16276094, PMID 11860120, PMID 19393038, PMID 11827942, PMID 12077321